# Arginine and proline metabolism - Brucella suis bv. 3
KEGG pathway bsz00330
Organism: Brucella suis bv. 3 (Prokaryotes > Bacteria > Alphaproteobacteria > Brucella)
The steps and any description are KEGG's general ones. This genome's genes are matched to them by orthology.
Class: Metabolism > Amino acid metabolism

Proline biosynthesis, glutamate => proline (module M00015, complete in this genome):
1) L-Glutamate => L-Glutamyl 5-phosphate. ATP + L-Glutamate <=> ADP + L-Glutamyl 5-phosphate (R00239, EC 2.7.2.11). Catalysed by glutamate 5-kinase: proB (DK67_507).
2) L-Glutamyl 5-phosphate => L-Glutamate 5-semialdehyde. L-Glutamate 5-semialdehyde + Orthophosphate + NADP+ <=> L-Glutamyl 5-phosphate + NADPH + H+ (R03313, EC 1.2.1.41). Catalysed by glutamate-5-semialdehyde dehydrogenase: proA (DK67_508).
3) L-Glutamate 5-semialdehyde <=> (S)-1-Pyrroline-5-carboxylate. L-Glutamate 5-semialdehyde <=> (S)-1-Pyrroline-5-carboxylate + H2O (R03314). Non-enzymatic.
4) (S)-1-Pyrroline-5-carboxylate <=> L-Proline. L-Proline + NADP+ <=> (S)-1-Pyrroline-5-carboxylate + NADPH + H+ (R01251, EC 1.5.1.2). Catalysed by pyrroline-5-carboxylate reductase: proC (DK67_2740).

Polyamine biosynthesis, arginine => ornithine => putrescine (module M00134, complete in this genome):
1) L-Arginine => L-Ornithine. L-Arginine + H2O <=> L-Ornithine + Urea (R00551, EC 3.5.3.1). Catalysed by arginase: rocF (DK67_2853).
2) L-Ornithine => Putrescine. L-Ornithine <=> Putrescine + CO2 (R00670, EC 4.1.1.17). Catalysed by ornithine decarboxylase: DK67_2129.

Proline degradation, proline => glutamate (module M00970, complete in this genome):
1) L-Proline => (S)-1-Pyrroline-5-carboxylate. L-Proline + Quinone <=> (S)-1-Pyrroline-5-carboxylate + Hydroquinone (R01253, EC 1.5.5.2). Catalysed by RHH-type transcriptional regulator, proline utilization regulon repressor / proline dehydrogenase / delta 1-pyrroline-5-carboxylate dehydrogenase: DK67_2687.
2) (S)-1-Pyrroline-5-carboxylate <=> L-Glutamate 5-semialdehyde. L-Glutamate 5-semialdehyde <=> (S)-1-Pyrroline-5-carboxylate + H2O (R03314). Non-enzymatic.
3) L-Glutamate 5-semialdehyde => L-Glutamate. L-Glutamate 5-semialdehyde + NADP+ + H2O <=> L-Glutamate + NADPH + H+ (R13148, EC 1.2.1.88). Catalysed by RHH-type transcriptional regulator, proline utilization regulon repressor / proline dehydrogenase / delta 1-pyrroline-5-carboxylate dehydrogenase: DK67_2687.

GABA biosynthesis, prokaryotes, putrescine => GABA (module M00136, partly present):
1) Putrescine => gamma-L-Glutamylputrescine. Reaction R07414. No gene is listed for this step.
2) gamma-L-Glutamylputrescine => gamma-Glutamyl-gamma-aminobutyraldehyde. gamma-L-Glutamylputrescine + H2O + Oxygen <=> gamma-Glutamyl-gamma-aminobutyraldehyde + Ammonia + Hydrogen peroxide (R07415, EC 1.4.3.-). Catalysed by gamma-glutamylputrescine oxidase: DK67_2727.
3) gamma-Glutamyl-gamma-aminobutyraldehyde => 4-(L-gamma-Glutamylamino)butanoate. gamma-Glutamyl-gamma-aminobutyraldehyde + NAD+ + H2O <=> 4-(L-gamma-Glutamylamino)butanoate + NADH + H+ (R07417, EC 1.2.1.99). Catalysed by 4-(gamma-glutamylamino)butanal dehydrogenase: DK67_3119. Alternatively: gamma-Glutamyl-gamma-aminobutyraldehyde + NADP+ + H2O <=> 4-(L-gamma-Glutamylamino)butanoate + NADPH + H+ (R07418, EC 1.2.1.99). Catalysed by 4-(gamma-glutamylamino)butanal dehydrogenase: DK67_3119.
4) 4-(L-gamma-Glutamylamino)butanoate => 4-Aminobutanoate. Reaction R07419. No gene is listed for this step.

Further reactions:
- Agmatine => Putrescine. Agmatine + H2O <=> Putrescine + Urea (R01157, EC 3.5.3.11). Catalysed by agmatinase: speB (DK67_1697), DK67_404.
- N4-Acetylaminobutanal => 4-Acetamidobutanoate. N4-Acetylaminobutanal + NAD+ + H2O <=> 4-Acetamidobutanoate + NADH + H+ (R05050, EC 1.2.1.3). Catalysed by aldehyde dehydrogenase (NAD+): aldA (DK67_2642), DK67_2965.
- (S)-1-Pyrroline-5-carboxylate <=> L-Proline. L-Proline + NAD+ <=> (S)-1-Pyrroline-5-carboxylate + NADH + H+ (R01248, EC 1.5.1.2). Catalysed by pyrroline-5-carboxylate reductase: proC.
- 4-Guanidinobutanamide => 4-Guanidinobutanoate. 4-Guanidinobutanamide + H2O <=> 4-Guanidinobutanoate + Ammonia (R03180, EC 3.5.1.4). Catalysed by amidase: DK67_2128, DK67_3047.
- 4-Aminobutyraldehyde => 4-Aminobutanoate. 4-Aminobutyraldehyde + NADP+ + H2O <=> 4-Aminobutanoate + NADPH + H+ (R01986, EC 1.2.1.3). Catalysed by aldehyde dehydrogenase (NAD+): aldA, DK67_2965.
- 4-Aminobutyraldehyde => 4-Aminobutanoate. 4-Aminobutyraldehyde + NAD+ + H2O <=> 4-Aminobutanoate + NADH + H+ (R02549, EC 1.2.1.3). Catalysed by aldehyde dehydrogenase (NAD+): aldA, DK67_2965.
- Carboxyspermidine => Spermidine. Carboxyspermidine <=> Spermidine + CO2 (R09081, EC 4.1.1.96). Catalysed by carboxynorspermidine decarboxylase: nspC (DK67_1274).
- Creatinine <=> Creatine. Creatinine + H2O <=> Creatine (R01884, EC 3.5.2.10). Catalysed by creatinine amidohydrolase: DK67_2936.
- L-Glutamate 5-semialdehyde => L-Glutamate. L-Glutamate 5-semialdehyde + NAD+ + H2O <=> L-Glutamate + NADH + H+ (R00245, EC 1.2.1.88). Catalysed by RHH-type transcriptional regulator, proline utilization regulon repressor / proline dehydrogenase / delta 1-pyrroline-5-carboxylate dehydrogenase: DK67_2687.
- (S)-1-Pyrroline-5-carboxylate => L-Glutamate. (S)-1-Pyrroline-5-carboxylate + NAD+ + 2 H2O <=> L-Glutamate + NADH + H+ (R00707, EC 1.2.1.88). Catalysed by RHH-type transcriptional regulator, proline utilization regulon repressor / proline dehydrogenase / delta 1-pyrroline-5-carboxylate dehydrogenase: DK67_2687.
- L-1-Pyrroline-3-hydroxy-5-carboxylate => Hydroxyproline. Hydroxyproline + NAD+ <=> L-1-Pyrroline-3-hydroxy-5-carboxylate + NADH + H+ (R03291, EC 1.5.1.2). Catalysed by pyrroline-5-carboxylate reductase: proC.
- L-1-Pyrroline-3-hydroxy-5-carboxylate => Hydroxyproline. Hydroxyproline + NADP+ <=> L-1-Pyrroline-3-hydroxy-5-carboxylate + NADPH + H+ (R03293, EC 1.5.1.2). Catalysed by pyrroline-5-carboxylate reductase: proC.
- L-4-Hydroxyglutamate semialdehyde => L-erythro-4-Hydroxyglutamate. L-erythro-4-Hydroxyglutamate + NADH + H+ <=> L-4-Hydroxyglutamate semialdehyde + NAD+ + H2O (R05051, EC 1.2.1.88). Catalysed by RHH-type transcriptional regulator, proline utilization regulon repressor / proline dehydrogenase / delta 1-pyrroline-5-carboxylate dehydrogenase: DK67_2687.
- L-erythro-4-Hydroxyglutamate => (4R)-4-Hydroxy-2-oxoglutarate. L-erythro-4-Hydroxyglutamate + 2-Oxoglutarate <=> (4R)-4-Hydroxy-2-oxoglutarate + L-Glutamate (R05052, EC 2.6.1.1). Catalysed by aspartate aminotransferase: DK67_818.
- L-erythro-4-Hydroxyglutamate => (4R)-4-Hydroxy-2-oxoglutarate. D-Aspartate + (4R)-4-Hydroxy-2-oxoglutarate <=> Oxaloacetate + L-erythro-4-Hydroxyglutamate (R05053, EC 2.6.1.21). Catalysed by D-alanine transaminase: DK67_2887.
- L-1-Pyrroline-3-hydroxy-5-carboxylate => L-erythro-4-Hydroxyglutamate. L-1-Pyrroline-3-hydroxy-5-carboxylate + NAD+ + 2 H2O <=> L-erythro-4-Hydroxyglutamate + NADH + H+ (R04444, EC 1.2.1.88). Catalysed by RHH-type transcriptional regulator, proline utilization regulon repressor / proline dehydrogenase / delta 1-pyrroline-5-carboxylate dehydrogenase: DK67_2687.
- L-1-Pyrroline-3-hydroxy-5-carboxylate => L-erythro-4-Hydroxyglutamate. L-1-Pyrroline-3-hydroxy-5-carboxylate + NADP+ + 2 H2O <=> L-erythro-4-Hydroxyglutamate + NADPH + H+ (R04445, EC 1.2.1.88). Catalysed by RHH-type transcriptional regulator, proline utilization regulon repressor / proline dehydrogenase / delta 1-pyrroline-5-carboxylate dehydrogenase: DK67_2687.
- L-Ornithine <=> L-Proline. L-Ornithine <=> L-Proline + Ammonia (R00671, EC 4.3.1.12). Catalysed by ornithine cyclodeaminase: DK67_2852.
- Peptide => L-Proline. Peptide + H2O <=> L-Proline + Peptide (R00135, EC 3.4.11.5). Catalysed by proline iminopeptidase: pip (DK67_1258).
- trans-3-Hydroxy-L-proline => 1-Pyrroline-2-carboxylate. trans-3-Hydroxy-L-proline <=> 1-Pyrroline-2-carboxylate + H2O (R04374, EC 4.2.1.77). Catalysed by trans-L-3-hydroxyproline dehydratase: DK67_1276.
- Carboxynorspermidine => Norspermidine. Carboxynorspermidine <=> Norspermidine + CO2 (R09082, EC 4.1.1.96). Catalysed by carboxynorspermidine decarboxylase: nspC.

Modules complete in this genome:
- Polyamine biosynthesis, arginine => ornithine => putrescine (M00134)
- Proline biosynthesis, glutamate => proline (M00015)
- Proline degradation, proline => glutamate (M00970)
